Nicotinate and nicotinamide metabolism in Homo sapiens
Subsystem of blankName (bsc-life/mteapy), a genome-scale metabolic model of Homo sapiens. It holds 36 reactions and 46 genes.

reaction | equation | compartment | EC | gene rule | PMID
MAR00712: Isocitrate:NADP+ oxidoreductase (decarboxylating) | isocitrate + NADP+ ⇌ AKG + CO2 + NADPH | peroxisome | 1.1.1.42 | IDH1 | 15173171, 10521434
MAR03992: NADH:ferricytochrome-b5 oxidoreductase | 2 ferricytochrome B5 + NADH ⇌ 2 ferrocytochrome B5 + H+ + NAD+ | cytosol | 1.6.2.2 | CYB5R4 or CYB5R3 or CYB5R1 or CYB5R2 or CYB5R5 [CYB5RL] | 2500149, 6841358, 7294831, 8143727
MAR04228: 3-Hydroxyanthranilate:oxygen 3,4-oxidoreductase (decyclizing) | 3-hydroxyanthranilate + O2 → 2-amino-3-carboxymuconate semialdehyde + H+ | cytosol | 1.13.11.6 | HAAO | 12007609
MAR04251: Nicotinate-nucleotide:pyrophosphate phosphoribosyltransferase (carboxylating) | 2 H+ + PRPP + quinolinate → CO2 + nicotinate ribonucleotide + PPi | cytosol | 2.4.2.19 | QPRT | 17868694
MAR04252: nicotinate D-ribonucleotide phosphohydrolase | H2O + nicotinate ribonucleotide → nicotinate D-ribonucleoside + Pi | cytosol | 3.1.3.5 | ACP3 or NT5C2 or NT5C1A or NT5C3A or NT5C or NT5E or NT5C3B or RBAK or NT5C1B or NT5M | 11690631, 17405878, 6284244, 7999131
MAR04253: ATP:beta-D-ribosylnicotinate 5-phosphotransferase | ATP + nicotinate D-ribonucleoside → ADP + H+ + nicotinate ribonucleotide | cytosol | - | NMRK2 or NMRK1 | -
MAR04257: ATP:nicotinamide-nucleotide adenylyltransferase | ATP + H+ + nicotinate ribonucleotide → deamido-NAD + PPi | cytosol | 2.7.7.1, 2.7.7.18 | NMNAT2 or NMNAT3 or NMNAT1 | -
MAR04255: Deamino-NAD+ nucleotidohydrolase | deamido-NAD + H2O → AMP + 2 H+ + nicotinate ribonucleotide | cytosol | 3.6.1.22, 3.6.1.9 | NUDT12 or ENPP3 or ENPP1 | 11579996, 11946484
MAR04260: Deamido-NAD+:L-glutamine amido-ligase (AMP-forming) | ATP + deamido-NAD + glutamine + H2O → AMP + glutamate + H+ + NAD+ + PPi | cytosol | 6.3.5.1 | NADSYN1 | 11947665, 12547821, 2107886
MAR04261: deamido-NAD+:ammonia ligase (AMP-forming) | ATP + deamido-NAD + NH3 → AMP + NAD+ + PPi | cytosol | 6.3.5.1 | NADSYN1 | -
MAR04662: Nicotinate D-ribonucleoside:orthophosphate ribosyltransferase | nicotinate D-ribonucleoside + Pi → H+ + nicotinate + ribose-1-phosphate | cytosol | 2.4.2.1 | PNP | 2301, 37803
MAR04254: 5-phospho-alpha-D-ribose 1-diphosphate:nicotinate ligase (ADP, diphosphate-forming) | H+ + nicotinate + PRPP → nicotinate ribonucleotide + PPi | cytosol | 2.4.2.11 | NAPRT | 17604275
MAR08791 | H+ + nicotinamide + ribose-1-phosphate ⇌ nicotinamide ribonucleoside + Pi | cytosol | 2.4.2.1 | PNP | -
MAR04265 | ATP + nicotinamide ribonucleoside → ADP + H+ + nicotinamide D-ribonucleotide | cytosol | 2.7.1.22 | NMRK2 or NMRK1 | -
MAR04259: nicotinamide-D-ribonucleotide amidohydrolase | H2O + nicotinamide D-ribonucleotide → H+ + NH3 + nicotinate ribonucleotide | cytosol | 3.5.1.42 | - | 7021549
MAR04264 | H2O + nicotinamide D-ribonucleotide → nicotinamide ribonucleoside + Pi | cytosol | 3.1.3.5 | ACP3 or NT5C2 or NT5C1A or NT5C3A or NT5C or NT5E or NT5C3B or NT5C1B or NT5M | -
MAR01542: Nicotinamide-Nucleotide Adenylyltransferase | ATP + H+ + nicotinamide D-ribonucleotide → NAD+ + PPi | cytosol | 2.7.4.6 | NMNAT2 or NMNAT3 | -
MAR04263 | H2O + NAD+ → AMP + 2 H+ + nicotinamide D-ribonucleotide | cytosol | 3.6.1.22 | NUDT12 | -
MAR04267 | ATP + H+ + nicotinamide D-ribonucleotide → NAD+ + PPi | mitochondria | 2.7.7.1 | NMNAT2 or NMNAT3 or NMNAT1 | -
MAR04268: ATP:NAD+ 2'-phosphotransferase | ATP + NAD+ → ADP + H+ + NADP+ | mitochondria | 2.7.1.23 | NADK2 | 11594753
MAR04269: ATP:NAD+ 2'-phosphotransferase | ATP + NAD+ → ADP + H+ + NADP+ | cytosol | 2.7.1.23 | NADK | 11594753
MAR04270: NADP+ 2'-phosphohydrolase | H2O + NADP+ → NAD+ + Pi | cytosol | 3.1.3.2 | ACP3 or ACP5 or ACP4 or PXYLP1 or ACP6 or ACP7 | -
MAR04276: ATP:nicotinamide-nucleotide adenylyltransferase | ATP + H+ + nicotinate ribonucleotide → deamido-NAD + PPi | nucleus | 2.7.7.1 | NMNAT1 | -
MAR04278: deamido-NAD+:ammonia ligase (AMP-forming) | ATP + deamido-NAD + NH3 → AMP + NAD+ + PPi | nucleus | 6.3.5.1 | NADSYN1 | -
MAR07142: NAD+ glycohydrolase | H2O + NAD+ → ADP-ribose + H+ + nicotinamide | extracellular | 3.2.2.5 | CD38 or BST1 | -
MAR07143: NAD+ glycohydrolase | H2O + NAD+ → ADP-ribose + H+ + nicotinamide | cytosol | 3.2.2.5 | CD38 or BST1 | -
MAR04262: nicotinamide-D-ribonucleotide:diphosphate phospho-alpha-D-ribosyltransferase | H+ + nicotinamide + PRPP → nicotinamide D-ribonucleotide + PPi | cytosol | 2.4.2.12 | NAMPT | 12555668, 1443581, 14612543, 4344987, 6176238
MAR07676: S-Adenosyl-L-methionine:nicotinamide N-methyltransferase | nicotinamide + SAM → 1-methylnicotinamide + SAH | cytosol | 2.1.1.1 | NNMT | -
MAR07677: Aldehyde:oxygen oxidoreductase | 1-methylnicotinamide + H2O + O2 → H+ + H2O2 + N1-methyl-4-pyridone-5-carboxamide | cytosol | 1.2.3.1 | AOX1 | -
MAR07678: Aldehyde:oxygen oxidoreductase | 1-methylnicotinamide + H2O + O2 → H+ + H2O2 + N1-methyl-2-pyridone-5-carboxamide | cytosol | 1.2.3.1 | AOX1 | -
MAR07623: NAD+:protein-L-arginine ADP-D-ribosyltransferase | [protein]-L-arginine + NAD+ → [protein]-omega-N-(ADP-D-ribosyl)-L-arginine + H+ + nicotinamide | cytosol | 2.4.2.31 | SIRT6 or ART4 or ART1 or ART3 or ART5 | -
MAR07625: NAD+:protein-L-arginine ADP-D-ribosyltransferase | [protein]-L-arginine + H2O + NAD+ → [protein] + H+ + N(omega)-(ADP-D-ribosyl)-L-arginine + nicotinamide | cytosol | 2.4.2.31 | SIRT6 or ART4 or ART1 or ART3 or ART5 | -
MAR07627: NADP+:nicotinate ADP-ribosyltransferase | H2O + NADP+ → ADP-ribose-2-phosphate + H+ + nicotinamide | cytosol | 3.2.2.5 | CD38 or BST1 | -
MAR08788: NADP+:nicotinate ADP-ribosyltransferase | H2O + NADP+ → ADP-ribose-2-phosphate + H+ + nicotinamide | extracellular | 3.2.2.5 | CD38 or BST1 | -
MAR08790 | ATP + H+ + nicotinamide D-ribonucleotide → NAD+ + PPi | nucleus | 2.7.7.1 | NMNAT1 | -
MAR01554: Nicotinate-Nucleotide Adenylyltransferase, Mitochondrial | ATP + H+ + nicotinate ribonucleotide → PPi + deamido-NAD | mitochondria | 2.7.7.18 | NMNAT3 | 12574164